C_aerofaciens (behzadk/ParaGEM), a genome-scale metabolic model of an organism or community that the file does not name: subsystems with one or two reactions
The model file names no subsystems; reactions are grouped by the subsystem or pathway that their identifiers have in BiGG, VMH, KEGG or MetaCyc, so a group may be only a fragment of its pathway.

Aminosugars metabolism
1. Phosphoacetylglucosamine mutase, EC 5.4.2.3
   N-Acetyl-D-glucosamine 6-phosphate ⇌ N-Acetyl-D-glucosamine 1-phosphate  (cytosol)
   Genes: EBA40225_1

Nucleotide Metabolism
1. Adenylate kinase (Inorganic triphosphate), EC 2.7.4.3
   AMP + Inorganic triphosphate ⇌ ADP + Diphosphate  (cytosol)
   Genes: EBA39402_1
2. CTP synthase  NH3, EC 6.3.4.2
   ATP + Ammonium + UTP → ADP + CTP + 2 H+ + Phosphate  (cytosol)
   Genes: EBA40677_1

Nucleotides
1. Adenylate kinase (d form)
   DAMP + DATP ⇌ 2 DADP  (cytosol)
   Genes: EBA39402_1

Coenzymes and prosthetic groups
1. 4 amino 5 hydroxymethyl 2 methylpyrimidine synthetase
   5-amino-1-(5-phospho-D-ribosyl)imidazole + H2O → 4-Amino-5-hydroxymethyl-2-methylpyrimidine + Glycolaldehyde + 0.5 O2 + Phosphate  (cytosol)

IMP Biosynthesis
1. Phosphoribosylaminoimidazole carboxylase, EC 4.1.1.21
   5-amino-1-(5-phospho-D-ribosyl)imidazole + CO2 ⇌ 5-amino-1-(5-phospho-D-ribosyl)imidazole-4-carboxylate + H+  (cytosol)
   Genes: EBA39029_1

1 2 Propanediol Catabolism
1. Alcohol dehydrogenase Propanal, EC 1.1.1.202
   H+ + Nicotinamide adenine dinucleotide - reduced + Propanal ⇌ Nicotinamide adenine dinucleotide + 1-Propanol  (cytosol)

ATP-driven transport
1. L-arginine transport via ABC system, EC 3.6.3.21
   ATP [cytosol] + H2O [cytosol] + L-Arginine [extracellular space] → ADP [cytosol] + L-Arginine [cytosol] + H+ [cytosol] + Phosphate [cytosol]
   Genes: EBA39156_1 and EBA39801_1 and EBA40781_1
2. L-threonine transport via ABC system
   ATP [cytosol] + H2O [cytosol] + L-Threonine [extracellular space] → ADP [cytosol] + H+ [cytosol] + Phosphate [cytosol] + L-Threonine [cytosol]
   Genes: EBA39986_1 and EBA39987_1 and EBA39988_1 and EBA39989_1 and EBA39990_1

Alternate Carbon and Nitrogen source, Amines and Polyamines Metabolism
1. Betaine-aldehyde dehydrogenase, EC 1.2.1.8
   Betaine aldehyde + H2O + Nicotinamide adenine dinucleotide phosphate → Glycine betaine + 2 H+ + Nicotinamide adenine dinucleotide phosphate - reduced  (cytosol)

Other Amino Acid Metabolism
1. Choline dehydrogenase, EC 1.1.1.1
   Choline + Nicotinamide adenine dinucleotide → Betaine aldehyde + H+ + Nicotinamide adenine dinucleotide - reduced  (cytosol)
   Genes: EBA38741_1 or EBA40033_1

Pyrimidine metabolism
1. DCMP deaminase, EC 3.5.4.12
   DCMP + H+ + H2O ⇌ DUMP + Ammonium  (cytosol)
   Genes: EBA39828_1
2. DCTP deaminase, EC 3.5.4.13
   CTP + H+ + H2O → Ammonium + UTP  (cytosol)

Secondary transporters
1. 2-dehydro-3-deoxy-D-gluconate transport via proton symport, reversible
   2-Dehydro-3-deoxy-D-gluconate [extracellular space] + H+ [extracellular space] ⇌ 2-Dehydro-3-deoxy-D-gluconate [cytosol] + H+ [cytosol]
   Genes: EBA39998_1

Lysine metabolism
1. D Lysine2 oxoglutarate aminotransferase
   2-Oxoglutarate + D-Lysine ⇌ D-Glutamate + 6-Amino-2-oxohexanoate  (cytosol)
2. D Lysinepyruvate aminotransferase
   Pyruvate + D-Lysine ⇌ D-Alanine + 6-Amino-2-oxohexanoate  (cytosol)

Polyprenyl Metabolism
1. Decaprenyl synthase, EC 2.5.1.91
   Farnesyl diphosphate + 7 Isopentenyl diphosphate → 7 Diphosphate + All trans Decaprenyl diphosphate  (cytosol)
   Genes: EBA38734_1
2. Undecaprenyl-diphosphate synthase
   Isopentenyl diphosphate + All trans Decaprenyl diphosphate → Diphosphate + Undecaprenyl diphosphate  (cytosol)
   Genes: EBA38734_1

Fatty Acid Degradation
1. Fatty acid  CoA ligase  tetradecanoate
   ATP + Coenzyme A + Tetradecanoate (n-C14:0) → AMP + Diphosphate + Tetradecanoyl-CoA (n-C14:0CoA)  (cytosol)
2. Fatty acid  CoA ligase  octadecanoate, EC 6.2.1.3
   ATP + Coenzyme A + Octadecanoate (n-C18:0) → AMP + Diphosphate + Stearyl CoA n C180CoA  (cytosol)

Fatty acid activation
1. Fatty acid  CoA ligase  hexadecanoate, EC 6.2.1.3
   ATP + Coenzyme A + Hexadecanoate (n-C16:0) → AMP + Palmitoyl-CoA (n-C16:0CoA) + Diphosphate  (cytosol)

Fatty Acid Metabolism
1. FAO10
   ATP + 9 Coenzyme A + 7 Flavin adenine dinucleotide oxidized + 8 H2O + 8 Nicotinamide adenine dinucleotide + Octadecenoate (n-C18:1) → 9 Acetyl-CoA + AMP + 7 Flavin adenine dinucleotide reduced + 8 H+ + 8 Nicotinamide adenine dinucleotide - reduced + Diphosphate  (cytosol)
2. Fatty acid synthase  n C140, EC 2.3.1.85
   Dodecanoate (n-C12:0) + 3 H+ + Malonyl-CoA + 2 Nicotinamide adenine dinucleotide phosphate - reduced → CO2 + Coenzyme A + H2O + 2 Nicotinamide adenine dinucleotide phosphate + Tetradecanoate (n-C14:0)  (cytosol)

Fructose and mannose metabolism
1. D Fructose 1 phosphate D glyceraldehyde 3 phosphate lyase, EC 4.1.2.13
   D-Fructose 1-phosphate ⇌ Dihydroxyacetone phosphate + D-Glyceraldehyde  (cytosol)
   Genes: EBA39978_1

Wood Ljungadhl Pathway
1. Formate Dehydrogenase(Ferredoxin dependent)
   CO2 + H+ + Ferredoxin (reduced form 4:2) → Formate + Ferredoxin (oxidized form 4:2)  (cytosol)
   Genes: EBA40518_1 or EBA40531_1

Teichoic acid biosynthesis
1. Glycerol-3-phosphate cytidylyltransferase, EC 2.7.7.39
   CTP + Glycerol 3-phosphate + H+ → Diphosphate + CDPglycerol  (cytosol)

Glyoxylate and dicarboxylate metabolism
1. Glycolate oxidase, EC 1.1.3.15
   Glycolate + O2 → Glyoxylate + Hydrogen peroxide  (cytosol)
   Genes: EBA40004_1
2. Serine-glyoxilate aminotransferase, EC 2.6.1.45
   Glyoxylate + L-Serine ⇌ Glycine + Hydroxypyruvate  (cytosol)

Butanoate metabolism
1. HCO3 equilibration reaction, EC 4.2.1.1
   CO2 + H2O ⇌ H+ + Bicarbonate  (cytosol)
   Genes: none (spontaneous)

Transport, Outer Membrane
1. 4-hydroxyphenylacetate transport via diffusion (extracellular to periplasm)
   4-Hydroxyphenylacetate [extracellular space] ⇌ 4-Hydroxyphenylacetate [periplasm]
   Genes: EBA40795_1
2. Uridine transport via diffusion (extracellular to periplasm)
   Uridine [extracellular space] ⇌ Uridine [periplasm]

Glycine, serine, alanine, and threonine metabolism
1. HSDx, EC 1.1.1.3
   L-Homoserine + Nicotinamide adenine dinucleotide ⇌ L-Aspartate 4-semialdehyde + H+ + Nicotinamide adenine dinucleotide - reduced  (cytosol)
   Genes: EBA39992_1
2. Threonine aldolase, EC 4.1.2.5
   L-Threonine → Acetaldehyde + Glycine  (cytosol)
   Genes: EBA39619_1

Citrate cycle (TCA cycle)
1. Isocitrate dehydrogenase (NAD), EC 1.1.1.41
   Isocitrate + Nicotinamide adenine dinucleotide ⇌ 2-Oxoglutarate + CO2 + Nicotinamide adenine dinucleotide - reduced  (cytosol)
   Genes: EBA38543_1

Central Metabolism
1. Inositol 2-dehydrogenase, EC 1.1.1.18
   Myo-Inositol + Nicotinamide adenine dinucleotide → H+ + Nicotinamide adenine dinucleotide - reduced + 2-Inosose  (cytosol)
   Genes: EBA39128_1 or EBA39952_1
2. Pyruvate,phosphate dikinase., EC 2.7.9.1
   ATP + Phosphate + Pyruvate → AMP + H+ + Phosphoenolpyruvate + Diphosphate  (cytosol)
   Genes: EBA38722_1

Murein Recycling
1. L-alanyl-gamma-L-glutamate peptidase, EC 3.4.13.18
   L-alanine-L-glutamate + H2O → L-Alanine + L-Glutamate  (cytosol)
   Genes: EBA39874_1

Photosynthesis
1. Mehler reaction, EC 1.6.3.2
   H+ + Nicotinamide adenine dinucleotide phosphate - reduced + 0.5 O2 → H2O + Nicotinamide adenine dinucleotide phosphate  (cytosol)
   Genes: EBA39748_1

NAD Metabolism
1. Nicotinate-mononucleotide adenylyltransferase, EC 6.3.5.1
   ATP + Deamino-NAD+ + L-Glutamine + H2O → AMP + L-Glutamate + H+ + Nicotinamide adenine dinucleotide + Diphosphate  (cytosol)
   Genes: EBA39506_1 or EBA40742_1

Biomass and maintenance functions
1. Nucleoside-triphosphatase (ATP), EC 3.6.4.9
   ATP + H2O → ADP + H+ + Phosphate  (cytosol)
   Genes: EBA39068_1 or EBA39576_1 or EBA39691_1
2. ATP maintenance requirement, EC 3.6.1.15, 3.6.1.3, 3.6.1.5
   ATP + H2O → ADP + H+ + Phosphate  (cytosol)
   Genes: none (spontaneous)

Amino Acid Metabolism
1. Pyridoxal-5-phosphate synthase
   Glyceraldehyde 3-phosphate + L-Glutamine + Alpha-D-Ribose 5-phosphate → L-Glutamate + H+ + 3 H2O + Phosphate + Pyridoxal 5'-phosphate  (cytosol)
   Genes: EBA40038_1 and EBA40039_1
2. Ornithine transacetylase, EC 2.3.1.35
   N2-Acetyl-L-ornithine + L-Glutamate ⇌ N-Acetyl-L-glutamate + Ornithine  (cytosol)
   Genes: EBA39843_1 or EBA39853_1

TCA cycle
1. Pyruvate carboxylase, EC 6.4.1.1
   ATP + Bicarbonate + Pyruvate → ADP + H+ + Oxaloacetate + Phosphate  (cytosol)
   Genes: EBA38797_1

Respiration
1. Polyphosphate kinase
   ATP + Diphosphate → ADP + Inorganic triphosphate  (cytosol)
   Genes: EBA40685_1

Nucleotides and nucleic acids
1. Phosphoribosylaminoimidazole synthetase, EC 6.3.3.1
   ATP + 2-(Formamido)-N1-(5-phospho-D-ribosyl)acetamidine → ADP + 5-amino-1-(5-phospho-D-ribosyl)imidazole + H+ + Phosphate  (cytosol)
   Genes: EBA39024_1

Pyridoxine Metabolism
1. Pyridoxal oxidase, EC 1.4.3.5
   2 Hydrogen peroxide + Pyridoxamine → 2 H2O + Ammonium + 0.5 O2 + Pyridoxal  (cytosol)

Raffinose Metabolism
1. Raffinose hydrolyzing enzyme, EC 3.2.1.26
   H2O + Raffinose → D-Fructose + Melibiose  (cytosol)
   Genes: EBA39774_1

Oxidoreduction of electron transfer metabolites
1. Succinyl-coA reductase (NADPH), EC 1.2.1.76
   H+ + Nicotinamide adenine dinucleotide phosphate - reduced + Succinyl-CoA ⇌ Coenzyme A + Nicotinamide adenine dinucleotide phosphate + Succinic semialdehyde  (cytosol)

Lipopolysaccharide biosynthesis
1. DTDP-4-dehydrorhamnose reductase, EC 1.1.1.133
   DTDP-L-rhamnose + Nicotinamide adenine dinucleotide phosphate ⇌ DTDP-4-dehydro-6-deoxy-L-mannose + H+ + Nicotinamide adenine dinucleotide phosphate - reduced  (cytosol)
   Genes: EBA38595_1

Thiamine metabolism
1. Thiaminase, EC 3.5.99.2
   H2O + Thiamin → 4-Amino-5-hydroxymethyl-2-methylpyrimidine + 4-Methyl-5-(2-hydroxyethyl)-thiazole + H+  (cytosol)

Tryptophan metabolism
1. Tryptophan transaminase, EC 2.6.1.27
   2-Oxoglutarate + L-Tryptophan ⇌ L-Glutamate + Indolepyruvate  (cytosol)
   Genes: EBA39069_1